1362_or_mb1_mdr_rdr_dp_mb2_lib_bz_fix (JorgeAEP/JorgeEspejel_MasterThesis): Carbohydrates and related molecules
Organism: an organism or community that the file does not name
3 reactions and 3 genes.
The model file names no subsystems; reactions are grouped by the subsystem or pathway that their identifiers have in BiGG, VMH, KEGG or MetaCyc, so a group may be only a fragment of its pathway.

reaction | equation | compartment | EC | gene rule | PMID
BG_CELLB: Beta glucosidase  cellobiose | Cellobiose + H2O -> 2 D-Glucose | extracellular space | 3.2.1.21, 3.2.1.74 | EBJKAJ_03080 | -
MLTG6: Maltodextrin glucosidase  dextrin | Dextrin + 2 H2O -> 2 D-Glucose | cytosol | - | EBJKAJ_00936 | -
PGMT_B: B phosphoglucomutase | Beta D glucose 6 phosphate <-> Beta D Glucose 1 phosphate | cytosol | 5.4.2.6 | EBJKAJ_00834 | -